Citrate cycle (TCA cycle) - Streptomyces malaysiensis subsp. malaysiensis DSM 4137
KEGG pathway smal00020
Organism: Streptomyces malaysiensis subsp. malaysiensis DSM 4137 (Prokaryotes > Bacteria > Actinomycetota > Streptomyces)
Derived from the reference map by orthology, which does not show that the pathway is active here.
Class: Metabolism > Carbohydrate metabolism

[Citrate cycle (TCA cycle, Krebs cycle) (module M00009, complete in this genome)]
1. Acetyl-CoA + Oxaloacetate <=> Citrate. Citrate + CoA <=> Acetyl-CoA + H2O + Oxaloacetate (R00351, EC 2.3.3.1). Catalysed by citrate synthase: SMALA_8461, SMALA_2757, SMALA_3402.
2. Citrate <=> Isocitrate. Citrate <=> cis-Aconitate + H2O (R01325, EC 4.2.1.3). Catalysed by aconitate hydratase: SMALA_5871. Then: Isocitrate <=> cis-Aconitate + H2O (R01900, EC 4.2.1.3). Catalysed by aconitate hydratase: SMALA_5871. Alternatively: Citrate <=> Isocitrate (R01324, EC 4.2.1.3). Catalysed by aconitate hydratase: SMALA_5871.
3. Isocitrate => 2-Oxoglutarate. Isocitrate + NADP+ <=> Oxalosuccinate + NADPH + H+ (R01899, EC 1.1.1.42). Catalysed by isocitrate dehydrogenase: SMALA_8462, SMALA_6408. Then: Oxalosuccinate <=> 2-Oxoglutarate + CO2 (R00268, EC 1.1.1.42). Catalysed by isocitrate dehydrogenase: SMALA_8462, SMALA_6408. Alternatively: Isocitrate + NADP+ <=> 2-Oxoglutarate + CO2 + NADPH + H+ (R00267, EC 1.1.1.42). Catalysed by isocitrate dehydrogenase: SMALA_8462, SMALA_6408.
4. 2-Oxoglutarate + Enzyme N6-(lipoyl)lysine => [Dihydrolipoyllysine-residue succinyltransferase] S-succinyldihydrolipoyllysine. 2-Oxoglutarate + Thiamin diphosphate <=> 3-Carboxy-1-hydroxypropyl-ThPP + CO2 (R00621, EC 1.2.4.2). Catalysed by multifunctional 2-oxoglutarate metabolism enzyme: SMALA_5249. Then: 3-Carboxy-1-hydroxypropyl-ThPP + Enzyme N6-(lipoyl)lysine <=> [Dihydrolipoyllysine-residue succinyltransferase] S-succinyldihydrolipoyllysine + Thiamin diphosphate (R03316, EC 1.2.4.2). Catalysed by multifunctional 2-oxoglutarate metabolism enzyme: SMALA_5249. Alternatively: 2-Oxoglutarate + Enzyme N6-(lipoyl)lysine <=> [Dihydrolipoyllysine-residue succinyltransferase] S-succinyldihydrolipoyllysine + CO2 (R01700, EC 1.2.4.2). Catalysed by multifunctional 2-oxoglutarate metabolism enzyme: SMALA_5249.
5. [Dihydrolipoyllysine-residue succinyltransferase] S-succinyldihydrolipoyllysine <=> Succinyl-CoA + Enzyme N6-(dihydrolipoyl)lysine. Succinyl-CoA + Enzyme N6-(dihydrolipoyl)lysine <=> CoA + [Dihydrolipoyllysine-residue succinyltransferase] S-succinyldihydrolipoyllysine (R02570, EC 2.3.1.61). Catalysed by 2-oxoglutarate dehydrogenase E2 component (dihydrolipoamide succinyltransferase): SMALA_0076; multifunctional 2-oxoglutarate metabolism enzyme: SMALA_5249.
6. Enzyme N6-(dihydrolipoyl)lysine <=> Enzyme N6-(lipoyl)lysine. Enzyme N6-(dihydrolipoyl)lysine + NAD+ <=> Enzyme N6-(lipoyl)lysine + NADH + H+ (R07618, EC 1.8.1.4). Catalysed by dihydrolipoyl dehydrogenase: SMALA_2103, SMALA_7386.
  Alternative to steps 4-5: 2-Oxoglutarate <=> Succinyl-CoA. 2 Reduced ferredoxin + Succinyl-CoA + CO2 + 2 H+ <=> 2 Oxidized ferredoxin + 2-Oxoglutarate + CoA (R01197, EC 1.2.7.11, 1.2.7.3). Catalysed by 2-oxoglutarate/2-oxoacid ferredoxin oxidoreductase subunit alpha: SMALA_4390; 2-oxoglutarate/2-oxoacid ferredoxin oxidoreductase subunit beta: SMALA_4389.
7. Succinyl-CoA <=> Succinate. ATP + Succinate + CoA <=> ADP + Orthophosphate + Succinyl-CoA (R00405, EC 6.2.1.5). Catalysed by succinyl-CoA synthetase alpha subunit: SMALA_6215, SMALA_3341; succinyl-CoA synthetase beta subunit: SMALA_6214, SMALA_3342.
8. Succinate <=> Fumarate. Quinone + Succinate <=> Hydroquinone + Fumarate (R02164, EC 1.3.5.1). Catalysed by succinate dehydrogenase flavoprotein subunit: SMALA_0483, SMALA_3303, SMALA_5046; succinate dehydrogenase iron-sulfur subunit: SMALA_0484, SMALA_3304, SMALA_5045; succinate dehydrogenase cytochrome b subunit: SMALA_0482, SMALA_3301; succinate dehydrogenase membrane anchor subunit: SMALA_3302.
9. Fumarate <=> (S)-Malate. (S)-Malate <=> Fumarate + H2O (R01082, EC 4.2.1.2). Catalysed by fumarate hydratase, class I: SMALA_4921; fumarate hydratase, class II: SMALA_4910, SMALA_0148.
10. (S)-Malate <=> Oxaloacetate. (S)-Malate + NAD+ <=> Oxaloacetate + NADH + H+ (R00342, EC 1.1.1.37). Catalysed by malate dehydrogenase: SMALA_3333.

[Pyruvate oxidation, pyruvate => acetyl-CoA (module M00307, complete in this genome)]
1. Pyruvate + Thiamin diphosphate => 2-(alpha-Hydroxyethyl)thiamine diphosphate. Pyruvate + Thiamin diphosphate <=> 2-(alpha-Hydroxyethyl)thiamine diphosphate + CO2 (R00014, EC 1.2.4.1). Catalysed by pyruvate dehydrogenase E1 component: SMALA_2106, SMALA_2366, SMALA_1055.
2. 2-(alpha-Hydroxyethyl)thiamine diphosphate + Enzyme N6-(lipoyl)lysine <=> [Dihydrolipoyllysine-residue acetyltransferase] S-acetyldihydrolipoyllysine + Thiamin diphosphate (R03270, EC 1.2.4.1). Catalysed by pyruvate dehydrogenase E1 component: SMALA_2106, SMALA_2366, SMALA_1055.
3. [Dihydrolipoyllysine-residue acetyltransferase] S-acetyldihydrolipoyllysine <=> Acetyl-CoA + Enzyme N6-(dihydrolipoyl)lysine. Acetyl-CoA + Enzyme N6-(dihydrolipoyl)lysine <=> CoA + [Dihydrolipoyllysine-residue acetyltransferase] S-acetyldihydrolipoyllysine (R02569, EC 2.3.1.12). Catalysed by pyruvate dehydrogenase E2 component (dihydrolipoyllysine-residue acetyltransferase): SMALA_2104.
  Alternative to steps 1-3: Pyruvate => Acetyl-CoA. Pyruvate + CoA + NAD+ <=> Acetyl-CoA + CO2 + NADH + H+ (R00209, EC 1.2.1.104). Catalysed by pyruvate dehydrogenase E1 component: SMALA_2106, SMALA_2366, SMALA_1055; dihydrolipoyl dehydrogenase: SMALA_2103, SMALA_7386; pyruvate dehydrogenase E2 component (dihydrolipoyllysine-residue acetyltransferase): SMALA_2104. Alternatively: 2 Reduced ferredoxin + Acetyl-CoA + CO2 + 2 H+ <=> 2 Oxidized ferredoxin + Pyruvate + CoA (R01196, EC 1.2.7.11). Catalysed by 2-oxoglutarate/2-oxoacid ferredoxin oxidoreductase subunit alpha: SMALA_4390; 2-oxoglutarate/2-oxoacid ferredoxin oxidoreductase subunit beta: SMALA_4389.
4. Enzyme N6-(dihydrolipoyl)lysine <=> Enzyme N6-(lipoyl)lysine. Reaction R07618 (SMALA_2103, SMALA_7386), as in step 6 of module M00009.

[Further reactions]
  Oxaloacetate => Phosphoenolpyruvate. GTP + Oxaloacetate <=> GDP + Phosphoenolpyruvate + CO2 (R00431, EC 4.1.1.32). Catalysed by phosphoenolpyruvate carboxykinase (GTP): SMALA_4822.
  Oxaloacetate => Phosphoenolpyruvate. ITP + Oxaloacetate <=> IDP + Phosphoenolpyruvate + CO2 (R00726, EC 4.1.1.32). Catalysed by phosphoenolpyruvate carboxykinase (GTP): SMALA_4822.
  Pyruvate => Oxaloacetate. ATP + Pyruvate + HCO3- <=> ADP + Orthophosphate + Oxaloacetate (R00344, EC 6.4.1.1). Catalysed by pyruvate carboxylase: SMALA_0237.

[Modules complete in this genome]
  Citrate cycle, first carbon oxidation, oxaloacetate => 2-oxoglutarate (M00010)
  Citrate cycle, second carbon oxidation, 2-oxoglutarate => oxaloacetate (M00011)
  Gluconeogenesis, oxaloacetate => fructose-6P (M00003)
  Citrate cycle (TCA cycle, Krebs cycle) (M00009)
  Pyruvate oxidation, pyruvate => acetyl-CoA (M00307)
